A KEGG organism pathway
Organism: Staphylococcus epidermidis PM221 (Prokaryotes > Bacteria > Bacilli > Staphylococcus) (part 1 of 2)
Genes are placed on KEGG's reference pathway by orthology. The organism may not use every step.

[Reaction sequence 1]
1) Pyruvate <=> (S)-2-Acetolactate. (S)-2-Acetolactate + CO2 <=> 2 Pyruvate (R00226, EC 2.2.1.6). Catalysed by acetolactate synthase I/II/III large subunit: SEB_01669, SEB_02149; acetolactate synthase I/III small subunit: SEB_01670.
2) (S)-2-Acetolactate <=> 3-Hydroxy-3-methyl-2-oxobutanoic acid (R05071, EC 1.1.1.86). Catalysed by ketol-acid reductoisomerase: SEB_01671.
3) 3-Hydroxy-3-methyl-2-oxobutanoic acid <=> (R)-2,3-Dihydroxy-3-methylbutanoate. (R)-2,3-Dihydroxy-3-methylbutanoate + NADP+ <=> 3-Hydroxy-3-methyl-2-oxobutanoic acid + NADPH + H+ (R04440, EC 1.1.1.86). Catalysed by ketol-acid reductoisomerase: SEB_01671.
Alternative to steps 2-3: (S)-2-Acetolactate => (R)-2,3-Dihydroxy-3-methylbutanoate. (R)-2,3-Dihydroxy-3-methylbutanoate + NADP+ <=> (S)-2-Acetolactate + NADPH + H+ (R04439, EC 1.1.1.86). Catalysed by ketol-acid reductoisomerase: SEB_01671.
4) (R)-2,3-Dihydroxy-3-methylbutanoate <=> 3-Methyl-2-oxobutanoic acid. (R)-2,3-Dihydroxy-3-methylbutanoate <=> 3-Methyl-2-oxobutanoic acid + H2O (R04441, EC 4.2.1.9). Catalysed by dihydroxy-acid dehydratase: SEB_01668.
5) 3-Methyl-2-oxobutanoic acid <=> L-Valine. L-Valine + 2-Oxoglutarate <=> 3-Methyl-2-oxobutanoic acid + L-Glutamate (R01214, EC 2.6.1.42). Catalysed by branched-chain amino acid aminotransferase: SEB_00240.
6) New starting compound: 2-Oxobutanoate <=> (S)-2-Aceto-2-hydroxybutanoate. Pyruvate + 2-Oxobutanoate <=> (S)-2-Aceto-2-hydroxybutanoate + CO2 (R08648, EC 2.2.1.6). Catalysed by acetolactate synthase I/II/III large subunit: SEB_01669, SEB_02149; acetolactate synthase I/III small subunit: SEB_01670.
7) (S)-2-Aceto-2-hydroxybutanoate <=> (R)-3-Hydroxy-3-methyl-2-oxopentanoate (R05069, EC 1.1.1.86). Catalysed by ketol-acid reductoisomerase: SEB_01671.
8) (R)-3-Hydroxy-3-methyl-2-oxopentanoate <=> (R)-2,3-Dihydroxy-3-methylpentanoate. (R)-2,3-Dihydroxy-3-methylpentanoate + NADP+ <=> (R)-3-Hydroxy-3-methyl-2-oxopentanoate + NADPH + H+ (R05068, EC 1.1.1.86). Catalysed by ketol-acid reductoisomerase: SEB_01671.
9) (R)-2,3-Dihydroxy-3-methylpentanoate <=> (S)-3-Methyl-2-oxopentanoic acid. (R)-2,3-Dihydroxy-3-methylpentanoate <=> (S)-3-Methyl-2-oxopentanoic acid + H2O (R05070, EC 4.2.1.9). Catalysed by dihydroxy-acid dehydratase: SEB_01668.
10) (S)-3-Methyl-2-oxopentanoic acid <=> L-Isoleucine. L-Isoleucine + 2-Oxoglutarate <=> (S)-3-Methyl-2-oxopentanoic acid + L-Glutamate (R02199, EC 2.6.1.42). Catalysed by branched-chain amino acid aminotransferase: SEB_00240.

[Reaction sequence 2]
1) GTP <=> 2,5-Diamino-6-(5-phospho-D-ribosylamino)pyrimidin-4(3H)-one. GTP + 4 H2O <=> Formate + 2,5-Diamino-6-(5-phospho-D-ribosylamino)pyrimidin-4(3H)-one + 2 Orthophosphate (R00425, EC 3.5.4.25). Catalysed by 3,4-dihydroxy 2-butanone 4-phosphate synthase / GTP cyclohydrolase II: SEB_01464.
2) 2,5-Diamino-6-(5-phospho-D-ribosylamino)pyrimidin-4(3H)-one <=> 5-Amino-6-(5'-phosphoribosylamino)uracil. 2,5-Diamino-6-(5-phospho-D-ribosylamino)pyrimidin-4(3H)-one + H2O <=> 5-Amino-6-(5'-phosphoribosylamino)uracil + Ammonia (R03459, EC 3.5.4.26). Catalysed by diaminohydroxyphosphoribosylaminopyrimidine deaminase / 5-amino-6-(5-phosphoribosylamino)uracil reductase: SEB_01466.
3) 5-Amino-6-(5'-phosphoribosylamino)uracil <=> 5-Amino-6-(5'-phospho-D-ribitylamino)uracil. 5-Amino-6-(5'-phospho-D-ribitylamino)uracil + NADP+ <=> 5-Amino-6-(5'-phosphoribosylamino)uracil + NADPH + H+ (R03458, EC 1.1.1.193). Catalysed by diaminohydroxyphosphoribosylaminopyrimidine deaminase / 5-amino-6-(5-phosphoribosylamino)uracil reductase: SEB_01466.
4) 5-Amino-6-(5'-phospho-D-ribitylamino)uracil <=> 5-Amino-6-(1-D-ribitylamino)uracil. 5-Amino-6-(5'-phospho-D-ribitylamino)uracil + H2O <=> 5-Amino-6-(1-D-ribitylamino)uracil + Orthophosphate (R07280, EC 3.1.3.104). Catalysed by 5-amino-6-(5-phospho-D-ribitylamino)uracil phosphatase: SEB_00650.
5) New starting compound: D-Ribulose 5-phosphate <=> L-3,4-Dihydroxybutan-2-one 4-phosphate. D-Ribulose 5-phosphate <=> L-3,4-Dihydroxybutan-2-one 4-phosphate + Formate (R07281, EC 4.1.99.12). Catalysed by 3,4-dihydroxy 2-butanone 4-phosphate synthase / GTP cyclohydrolase II: SEB_01464.
6) 5-Amino-6-(1-D-ribitylamino)uracil + L-3,4-Dihydroxybutan-2-one 4-phosphate <=> 6,7-Dimethyl-8-(D-ribityl)lumazine. 5-Amino-6-(1-D-ribitylamino)uracil + L-3,4-Dihydroxybutan-2-one 4-phosphate <=> 6,7-Dimethyl-8-(D-ribityl)lumazine + 2 H2O + Orthophosphate (R04457, EC 2.5.1.78). Catalysed by 6,7-dimethyl-8-ribityllumazine synthase: SEB_01463.
7) 6,7-Dimethyl-8-(D-ribityl)lumazine <=> Riboflavin. 2 6,7-Dimethyl-8-(D-ribityl)lumazine <=> Riboflavin + 5-Amino-6-(1-D-ribitylamino)uracil (R00066, EC 2.5.1.9). Catalysed by riboflavin synthase: SEB_01465.
8) Riboflavin <=> FMN. ATP + Riboflavin <=> ADP + FMN (R00549, EC 2.7.1.26). Catalysed by riboflavin kinase / FMN adenylyltransferase: SEB_00928.
9) FMN <=> FAD. ATP + FMN <=> Diphosphate + FAD (R00161, EC 2.7.7.2). Catalysed by riboflavin kinase / FMN adenylyltransferase: SEB_00928.

[Reaction sequence 3]
1) Chorismate <=> Isochorismate (R01717, EC 5.4.4.2). Catalysed by menaquinone-specific isochorismate synthase: SEB_00719.
2) Isochorismate <=> 2-Succinyl-5-enolpyruvyl-6-hydroxy-3-cyclohexene-1-carboxylate. Isochorismate + 2-Oxoglutarate <=> 2-Succinyl-5-enolpyruvyl-6-hydroxy-3-cyclohexene-1-carboxylate + CO2 (R08165, EC 2.2.1.9). Catalysed by 2-succinyl-5-enolpyruvyl-6-hydroxy-3-cyclohexene-1-carboxylate synthase: SEB_00720.
3) 2-Succinyl-5-enolpyruvyl-6-hydroxy-3-cyclohexene-1-carboxylate <=> (1R,6R)-6-Hydroxy-2-succinylcyclohexa-2,4-diene-1-carboxylate. 2-Succinyl-5-enolpyruvyl-6-hydroxy-3-cyclohexene-1-carboxylate <=> (1R,6R)-6-Hydroxy-2-succinylcyclohexa-2,4-diene-1-carboxylate + Pyruvate (R08166, EC 4.2.99.20). Catalysed by 2-succinyl-6-hydroxy-2,4-cyclohexadiene-1-carboxylate synthase: SEB_00721.
4) (1R,6R)-6-Hydroxy-2-succinylcyclohexa-2,4-diene-1-carboxylate <=> 2-Succinylbenzoate. 2-Succinylbenzoate + H2O <=> (1R,6R)-6-Hydroxy-2-succinylcyclohexa-2,4-diene-1-carboxylate (R04031, EC 4.2.1.113). Catalysed by o-succinylbenzoate synthase: SEB_01486.
5) 2-Succinylbenzoate <=> 2-Succinylbenzoyl-CoA. ATP + 2-Succinylbenzoate + CoA <=> AMP + Diphosphate + 2-Succinylbenzoyl-CoA (R04030, EC 6.2.1.26). Catalysed by o-succinylbenzoate---CoA ligase: SEB_01487.
6) 2-Succinylbenzoyl-CoA <=> 1,4-Dihydroxy-2-naphthoyl-CoA. 2-Succinylbenzoyl-CoA <=> 1,4-Dihydroxy-2-naphthoyl-CoA + H2O (R07263, EC 4.1.3.36). Catalysed by naphthoate synthase: SEB_00722.
7) 1,4-Dihydroxy-2-naphthoyl-CoA <=> 1,4-Dihydroxy-2-naphthoate. 1,4-Dihydroxy-2-naphthoyl-CoA + H2O <=> 1,4-Dihydroxy-2-naphthoate + CoA (R07262, EC 3.1.2.28). Catalysed by 1,4-dihydroxy-2-naphthoyl-CoA hydrolase: SEB_00616.
8) 1,4-Dihydroxy-2-naphthoate + all-trans-Polyprenyl diphosphate <=> Demethylmenaquinol. all-trans-Polyprenyl diphosphate + 1,4-Dihydroxy-2-naphthoate <=> Demethylmenaquinol + Diphosphate + CO2 (R10757, EC 2.5.1.74). Catalysed by 1,4-dihydroxy-2-naphthoate polyprenyltransferase: SEB_00718.
9) Demethylmenaquinol <=> Menaquinol. Demethylmenaquinol + S-Adenosyl-L-methionine <=> Menaquinol + S-Adenosyl-L-homocysteine (R09736, EC 2.1.1.163). Catalysed by demethylmenaquinone methyltransferase / 2-methoxy-6-polyprenyl-1,4-benzoquinol methylase: SEB_01182.

[Reaction sequence 4]
1) Phosphoenolpyruvate + D-Erythrose 4-phosphate <=> 2-Dehydro-3-deoxy-D-arabino-heptonate 7-phosphate. Phosphoenolpyruvate + D-Erythrose 4-phosphate + H2O <=> 2-Dehydro-3-deoxy-D-arabino-heptonate 7-phosphate + Orthophosphate (R01826, EC 2.5.1.54). Catalysed by 3-deoxy-7-phosphoheptulonate synthase / chorismate mutase: SEB_01434.
2) 2-Dehydro-3-deoxy-D-arabino-heptonate 7-phosphate <=> 3-Dehydroquinate. 2-Dehydro-3-deoxy-D-arabino-heptonate 7-phosphate <=> 3-Dehydroquinate + Orthophosphate (R03083, EC 4.2.3.4). Catalysed by 3-dehydroquinate synthase: SEB_01178.
3) 3-Dehydroquinate <=> 3-Dehydroshikimate. 3-Dehydroquinate <=> 3-Dehydroshikimate + H2O (R03084, EC 4.2.1.10). Catalysed by 3-dehydroquinate dehydratase I: SEB_00510.
4) 3-Dehydroshikimate <=> Shikimate. Shikimate + NADP+ <=> 3-Dehydroshikimate + NADPH + H+ (R02413, EC 1.1.1.25). Catalysed by shikimate dehydrogenase: SEB_01304.
5) Shikimate <=> Shikimate 3-phosphate. ATP + Shikimate <=> ADP + Shikimate 3-phosphate (R02412, EC 2.7.1.71). Catalysed by shikimate kinase: SEB_01243.
6) Shikimate 3-phosphate <=> 5-O-(1-Carboxyvinyl)-3-phosphoshikimate. Phosphoenolpyruvate + Shikimate 3-phosphate <=> Orthophosphate + 5-O-(1-Carboxyvinyl)-3-phosphoshikimate (R03460, EC 2.5.1.19). Catalysed by 3-phosphoshikimate 1-carboxyvinyltransferase: SEB_01177.
7) 5-O-(1-Carboxyvinyl)-3-phosphoshikimate <=> Chorismate. 5-O-(1-Carboxyvinyl)-3-phosphoshikimate <=> Chorismate + Orthophosphate (R01714, EC 4.2.3.5). Catalysed by chorismate synthase: SEB_01179.

[Reaction sequence 5]
1) Chorismate <=> Anthranilate. Chorismate + Ammonia <=> Anthranilate + Pyruvate + H2O (R00985, EC 4.1.3.27). Catalysed by anthranilate synthase component I: SEB_01074; anthranilate synthase component II: SEB_01075. Alternatively: Chorismate + L-Glutamine <=> Anthranilate + Pyruvate + L-Glutamate (R00986, EC 4.1.3.27). Catalysed by anthranilate synthase component I: SEB_01074; anthranilate synthase component II: SEB_01075.
2) Anthranilate <=> N-(5-Phospho-D-ribosyl)anthranilate. N-(5-Phospho-D-ribosyl)anthranilate + Diphosphate <=> Anthranilate + 5-Phospho-alpha-D-ribose 1-diphosphate (R01073, EC 2.4.2.18). Catalysed by anthranilate phosphoribosyltransferase: SEB_01076.
3) N-(5-Phospho-D-ribosyl)anthranilate <=> 1-(2-Carboxyphenylamino)-1-deoxy-D-ribulose 5-phosphate (R03509, EC 5.3.1.24). Catalysed by phosphoribosylanthranilate isomerase: SEB_01078.
4) 1-(2-Carboxyphenylamino)-1-deoxy-D-ribulose 5-phosphate <=> Indoleglycerol phosphate. 1-(2-Carboxyphenylamino)-1-deoxy-D-ribulose 5-phosphate <=> Indoleglycerol phosphate + CO2 + H2O (R03508, EC 4.1.1.48). Catalysed by indole-3-glycerol phosphate synthase: SEB_01077.
5) Indoleglycerol phosphate <=> L-Tryptophan. L-Serine + Indoleglycerol phosphate <=> L-Tryptophan + D-Glyceraldehyde 3-phosphate + H2O (R02722, EC 4.2.1.20). Catalysed by tryptophan synthase alpha chain: SEB_01080; tryptophan synthase beta chain: SEB_01079.

[Reaction sequence 6]
1) L-Aspartate <=> 4-Phospho-L-aspartate. ATP + L-Aspartate <=> ADP + 4-Phospho-L-aspartate (R00480, EC 2.7.2.4). Catalysed by aspartate kinase: SEB_01033, SEB_01099.
2) 4-Phospho-L-aspartate <=> L-Aspartate 4-semialdehyde. L-Aspartate 4-semialdehyde + Orthophosphate + NADP+ <=> 4-Phospho-L-aspartate + NADPH + H+ (R02291, EC 1.2.1.11). Catalysed by aspartate-semialdehyde dehydrogenase: SEB_01100.
3) L-Aspartate 4-semialdehyde <=> L-Homoserine. L-Homoserine + NAD+ <=> L-Aspartate 4-semialdehyde + NADH + H+ (R01773, EC 1.1.1.3). Catalysed by homoserine dehydrogenase: SEB_01034. Alternatively: L-Homoserine + NADP+ <=> L-Aspartate 4-semialdehyde + NADPH + H+ (R01775, EC 1.1.1.3). Catalysed by homoserine dehydrogenase: SEB_01034.
4) L-Homoserine <=> O-Phospho-L-homoserine. ATP + L-Homoserine <=> ADP + O-Phospho-L-homoserine (R01771, EC 2.7.1.39). Catalysed by homoserine kinase: SEB_01036.
5) O-Phospho-L-homoserine <=> L-Threonine. O-Phospho-L-homoserine + H2O <=> L-Threonine + Orthophosphate (R01466, EC 4.2.3.1). Catalysed by threonine synthase: SEB_01035.

[Reaction sequence 7]
1) L-Valine <=> 3-Methyl-2-oxobutanoic acid. Reaction R01214 (SEB_00240), as in step 5 of reaction sequence 1.
2) 3-Methyl-2-oxobutanoic acid <=> 2-Dehydropantoate. 5,10-Methylenetetrahydrofolate + 3-Methyl-2-oxobutanoic acid + H2O <=> Tetrahydrofolate + 2-Dehydropantoate (R01226, EC 2.1.2.11). Catalysed by 3-methyl-2-oxobutanoate hydroxymethyltransferase: SEB_02146.
3) 2-Dehydropantoate <=> (R)-Pantoate. (R)-Pantoate + NADP+ <=> 2-Dehydropantoate + NADPH + H+ (R02472, EC 1.1.1.169). Catalysed by 2-dehydropantoate 2-reductase: SEB_02016, SEB_02147.
4) New starting compound: L-Aspartate <=> beta-Alanine. L-Aspartate <=> beta-Alanine + CO2 (R00489, EC 4.1.1.11). Catalysed by aspartate 1-decarboxylase: SEB_02144.
5) (R)-Pantoate + beta-Alanine <=> Pantothenate. ATP + (R)-Pantoate + beta-Alanine <=> AMP + Diphosphate + Pantothenate (R02473, EC 6.3.2.1). Catalysed by pantoate--beta-alanine ligase: SEB_02145.

[Reaction sequence 8]
1) 3-Methyl-2-oxobutanoic acid + Acetyl-CoA <=> alpha-Isopropylmalate. alpha-Isopropylmalate + CoA <=> Acetyl-CoA + 3-Methyl-2-oxobutanoic acid + H2O (R01213, EC 2.3.3.13). Catalysed by 2-isopropylmalate synthase: SEB_01672.
2) alpha-Isopropylmalate <=> (2R,3S)-3-Isopropylmalate. alpha-Isopropylmalate <=> 2-Isopropylmaleate + H2O (R03968, EC 4.2.1.33). Catalysed by 3-isopropylmalate/(R)-2-methylmalate dehydratase large subunit: SEB_01674; 3-isopropylmalate/(R)-2-methylmalate dehydratase small subunit: SEB_01675. Then: (2R,3S)-3-Isopropylmalate <=> 2-Isopropylmaleate + H2O (R04001, EC 4.2.1.33). Catalysed by 3-isopropylmalate/(R)-2-methylmalate dehydratase large subunit: SEB_01674; 3-isopropylmalate/(R)-2-methylmalate dehydratase small subunit: SEB_01675.
3) (2R,3S)-3-Isopropylmalate => 4-Methyl-2-oxopentanoate. (2R,3S)-3-Isopropylmalate + NAD+ <=> (2S)-2-Isopropyl-3-oxosuccinate + NADH + H+ (R04426, EC 1.1.1.85). Catalysed by 3-isopropylmalate dehydrogenase: SEB_01673. Then: 4-Methyl-2-oxopentanoate + CO2 <=> (2S)-2-Isopropyl-3-oxosuccinate (R01652). Non-enzymatic.

[Reaction sequence 9]
1) Dimethylallyl diphosphate + Isopentenyl diphosphate <=> Geranyl diphosphate. Dimethylallyl diphosphate + Isopentenyl diphosphate <=> Diphosphate + Geranyl diphosphate (R01658, EC 2.5.1.1). Catalysed by geranylgeranyl diphosphate synthase, type II: SEB_01222.
2) Geranyl diphosphate + Isopentenyl diphosphate <=> trans,trans-Farnesyl diphosphate. Geranyl diphosphate + Isopentenyl diphosphate <=> Diphosphate + trans,trans-Farnesyl diphosphate (R02003, EC 2.5.1.10). Catalysed by geranylgeranyl diphosphate synthase, type II: SEB_01222.
3) trans,trans-Farnesyl diphosphate + Isopentenyl diphosphate <=> Geranylgeranyl diphosphate. trans,trans-Farnesyl diphosphate + Isopentenyl diphosphate <=> Diphosphate + Geranylgeranyl diphosphate (R02061, EC 2.5.1.29). Catalysed by geranylgeranyl diphosphate synthase, type II: SEB_01222.

[Reaction sequence 10]
1) L-Ornithine <=> D-Ornithine (R00672, EC 5.1.1.12). Catalysed by ornithine racemase: SEB_01778.
2) D-Ornithine + Citrate <=> N5-Citryl-D-ornithine. D-Ornithine + Citrate + ATP <=> N5-Citryl-D-ornithine + AMP + Diphosphate (R12353, EC 6.3.2.58). Catalysed by D-ornithine---citrate ligase: SEB_01781.
3) N5-Citryl-D-ornithine + Citrate <=> Staphyloferrin A. N5-Citryl-D-ornithine + Citrate + ATP <=> Staphyloferrin A + AMP + Diphosphate (R12354, EC 6.3.2.57). Catalysed by staphyloferrin A synthase: SEB_01779.

[Reaction sequence 11]
1) L-Serine <=> O-Acetyl-L-serine. L-Serine + Acetyl-CoA <=> O-Acetyl-L-serine + CoA (R00586, EC 2.3.1.30). Catalysed by serine O-acetyltransferase: SEB_00214.
2) O-Acetyl-L-serine + Hydrogen sulfide <=> L-Cysteine. O-Acetyl-L-serine + Hydrogen sulfide <=> L-Cysteine + Acetate (R00897, EC 2.5.1.47). Catalysed by cysteine synthase: SEB_02265.

[Reaction sequence 12 (genes listed for only part of it)]
1) 5-Phospho-alpha-D-ribose 1-diphosphate <=> 1-(5-Phospho-D-ribosyl)-ATP. 1-(5-Phospho-D-ribosyl)-ATP + Diphosphate <=> ATP + 5-Phospho-alpha-D-ribose 1-diphosphate (R01071, EC 2.4.2.17). Catalysed by ATP phosphoribosyltransferase: SEB_00196.
2) 1-(5-Phospho-D-ribosyl)-ATP <=> Phosphoribosyl-AMP. 1-(5-Phospho-D-ribosyl)-ATP + H2O <=> Phosphoribosyl-AMP + Diphosphate (R04035, EC 3.6.1.31). Catalysed by phosphoribosyl-AMP cyclohydrolase / phosphoribosyl-ATP pyrophosphohydrolase: SEB_00202.
3) Phosphoribosyl-AMP <=> 5-(5-Phospho-D-ribosylaminoformimino)-1-(5-phosphoribosyl)-imidazole-4-carboxamide. Phosphoribosyl-AMP + H2O <=> 5-(5-Phospho-D-ribosylaminoformimino)-1-(5-phosphoribosyl)-imidazole-4-carboxamide (R04037, EC 3.5.4.19). Catalysed by phosphoribosyl-AMP cyclohydrolase / phosphoribosyl-ATP pyrophosphohydrolase: SEB_00202.
4) 5-(5-Phospho-D-ribosylaminoformimino)-1-(5-phosphoribosyl)-imidazole-4-carboxamide <=> N-(5'-Phospho-D-1'-ribulosylformimino)-5-amino-1-(5''-phospho-D-ribosyl)-4-imidazolecarboxamide (R04640, EC 5.3.1.16). Catalysed by phosphoribosylformimino-5-aminoimidazole carboxamide ribotide isomerase: SEB_00200.
5) N-(5'-Phospho-D-1'-ribulosylformimino)-5-amino-1-(5''-phospho-D-ribosyl)-4-imidazolecarboxamide <=> D-erythro-1-(Imidazol-4-yl)glycerol 3-phosphate. N-(5'-Phospho-D-1'-ribulosylformimino)-5-amino-1-(5''-phospho-D-ribosyl)-4-imidazolecarboxamide + L-Glutamine <=> D-erythro-1-(Imidazol-4-yl)glycerol 3-phosphate + 1-(5'-Phosphoribosyl)-5-amino-4-imidazolecarboxamide + L-Glutamate (R04558, EC 4.3.2.10). Catalysed by imidazole glycerol-phosphate synthase subunit HisF: SEB_00201; imidazole glycerol-phosphate synthase subunit HisH: SEB_00199.
6) D-erythro-1-(Imidazol-4-yl)glycerol 3-phosphate <=> 3-(Imidazol-4-yl)-2-oxopropyl phosphate. D-erythro-1-(Imidazol-4-yl)glycerol 3-phosphate <=> 3-(Imidazol-4-yl)-2-oxopropyl phosphate + H2O (R03457, EC 4.2.1.19). Catalysed by imidazoleglycerol-phosphate dehydratase: SEB_00198.
7) 3-(Imidazol-4-yl)-2-oxopropyl phosphate <=> L-Histidinol phosphate. L-Histidinol phosphate + 2-Oxoglutarate <=> 3-(Imidazol-4-yl)-2-oxopropyl phosphate + L-Glutamate (R03243, EC 2.6.1.9). Catalysed by histidinol-phosphate aminotransferase: SEB_00421.
8) L-Histidinol phosphate <=> L-Histidinol. Reaction R03013. No gene is listed for this step.
9) L-Histidinol <=> L-Histidinal. L-Histidinol + NAD+ <=> L-Histidinal + NADH + H+ (R03012, EC 1.1.1.23). Catalysed by histidinol dehydrogenase: SEB_00197.
10) L-Histidinal <=> L-Histidine. L-Histidinal + H2O + NAD+ <=> L-Histidine + NADH + H+ (R01163, EC 1.1.1.23). Catalysed by histidinol dehydrogenase: SEB_00197.

[Reaction sequence 13 (genes listed for only part of it)]
1) L-Glutamate <=> L-Glutamyl-tRNA(Glu). Reaction R05578. No gene is listed for this step.
2) L-Glutamyl-tRNA(Glu) <=> (S)-4-Amino-5-oxopentanoate. L-Glutamyl-tRNA(Glu) + NADPH + H+ <=> (S)-4-Amino-5-oxopentanoate + tRNA(Glu) + NADP+ (R04109, EC 1.2.1.70). Catalysed by glutamyl-tRNA reductase: SEB_01371.
3) (S)-4-Amino-5-oxopentanoate <=> 5-Aminolevulinate. 5-Aminolevulinate <=> (S)-4-Amino-5-oxopentanoate (R02272, EC 5.4.3.8). Catalysed by glutamate-1-semialdehyde 2,1-aminomutase: SEB_01366, SEB_01534.
4) 5-Aminolevulinate <=> Porphobilinogen. 2 5-Aminolevulinate <=> Porphobilinogen + 2 H2O (R00036, EC 4.2.1.24). Catalysed by porphobilinogen synthase: SEB_01367.
5) Porphobilinogen <=> Hydroxymethylbilane. 4 Porphobilinogen + H2O <=> Hydroxymethylbilane + 4 Ammonia (R00084, EC 2.5.1.61). Catalysed by hydroxymethylbilane synthase: SEB_01369.
6) Hydroxymethylbilane <=> Uroporphyrinogen III. Hydroxymethylbilane <=> Uroporphyrinogen III + H2O (R03165, EC 4.2.1.75). Catalysed by uroporphyrinogen-III synthase: SEB_01368.
7) Uroporphyrinogen III <=> Coproporphyrinogen III. Uroporphyrinogen III <=> Coproporphyrinogen III + 4 CO2 (R03197, EC 4.1.1.37). Catalysed by uroporphyrinogen decarboxylase: SEB_01500.
8) Coproporphyrinogen III <=> Protoporphyrinogen IX. Reaction R03220 or R06895. No gene is listed for this step.
9) Protoporphyrinogen IX <=> Protoporphyrin. Protoporphyrinogen IX + 3 Oxygen <=> Protoporphyrin + 3 Hydrogen peroxide (R03222, EC 1.3.3.4). Catalysed by protoporphyrinogen/coproporphyrinogen III oxidase: SEB_01498.
10) Protoporphyrin <=> Heme. Protoporphyrin + Fe2+ <=> Heme + 2 H+ (R00310, EC 4.98.1.1). Catalysed by protoporphyrin/coproporphyrin ferrochelatase: SEB_01499.

[Reaction sequence 14 (genes listed for only part of it)]
1) L-Glutamyl-tRNA(Glu) <=> (S)-4-Amino-5-oxopentanoate. Reaction R04109 (SEB_01371), as in step 2 of reaction sequence 13.
2) (S)-4-Amino-5-oxopentanoate <=> 5-Aminolevulinate. Reaction R02272 (SEB_01366, SEB_01534), as in step 3 of reaction sequence 13.
3) 5-Aminolevulinate <=> Porphobilinogen. Reaction R00036 (SEB_01367), as in step 4 of reaction sequence 13.
4) Porphobilinogen <=> Hydroxymethylbilane. Reaction R00084 (SEB_01369), as in step 5 of reaction sequence 13.
5) Hydroxymethylbilane <=> Uroporphyrinogen III. Reaction R03165 (SEB_01368), as in step 6 of reaction sequence 13.
6) Uroporphyrinogen III <=> Precorrin 2. 2 S-Adenosyl-L-methionine + Uroporphyrinogen III <=> 2 S-Adenosyl-L-homocysteine + Precorrin 2 (R03194, EC 2.1.1.107). Catalysed by uroporphyrin-III C-methyltransferase: SEB_01983, SEB_02180.
7) Precorrin 2 <=> Sirohydrochlorin. Precorrin 2 + NAD+ <=> Sirohydrochlorin + NADH + H+ (R03947, EC 1.3.1.76). Catalysed by precorrin-2 dehydrogenase: SEB_02179.
8) Sirohydrochlorin <=> Siroheme. Reaction R02864. No gene is listed for this step.

[Reaction sequence 15 (genes listed for only part of it)]
1) L-Aspartate <=> 4-Phospho-L-aspartate. Reaction R00480 (SEB_01033, SEB_01099), as in step 1 of reaction sequence 6.
2) 4-Phospho-L-aspartate <=> L-Aspartate 4-semialdehyde. Reaction R02291 (SEB_01100), as in step 2 of reaction sequence 6.
3) L-Aspartate 4-semialdehyde <=> (2S,4S)-4-Hydroxy-2,3,4,5-tetrahydrodipicolinate. L-Aspartate 4-semialdehyde + Pyruvate <=> (2S,4S)-4-Hydroxy-2,3,4,5-tetrahydrodipicolinate + H2O (R10147, EC 4.3.3.7). Catalysed by 4-hydroxy-tetrahydrodipicolinate synthase: SEB_01101.
4) (2S,4S)-4-Hydroxy-2,3,4,5-tetrahydrodipicolinate <=> 2,3,4,5-Tetrahydrodipicolinate. 2,3,4,5-Tetrahydrodipicolinate + NAD+ + H2O <=> (2S,4S)-4-Hydroxy-2,3,4,5-tetrahydrodipicolinate + NADH + H+ (R04198, EC 1.17.1.8). Catalysed by 4-hydroxy-tetrahydrodipicolinate reductase: SEB_01102. Alternatively: 2,3,4,5-Tetrahydrodipicolinate + NADP+ + H2O <=> (2S,4S)-4-Hydroxy-2,3,4,5-tetrahydrodipicolinate + NADPH + H+ (R04199, EC 1.17.1.8). Catalysed by 4-hydroxy-tetrahydrodipicolinate reductase: SEB_01102.
5) 2,3,4,5-Tetrahydrodipicolinate <=> LL-2,6-Diaminoheptanedioate. Reaction R07613. No gene is listed for this step.
6) LL-2,6-Diaminoheptanedioate <=> meso-2,6-Diaminoheptanedioate. Reaction R02735. No gene is listed for this step.
7) meso-2,6-Diaminoheptanedioate <=> L-Lysine. meso-2,6-Diaminoheptanedioate <=> L-Lysine + CO2 (R00451, EC 4.1.1.20). Catalysed by diaminopimelate decarboxylase: SEB_01107.

[Reaction sequence 16 (genes listed for only part of it)]
1) Acetyl-CoA <=> Acetoacetyl-CoA. 2 Acetyl-CoA <=> CoA + Acetoacetyl-CoA (R00238, EC 2.3.1.9). Catalysed by acetyl-CoA C-acetyltransferase: SEB_00266, SEB_02379.
2) Acetoacetyl-CoA + Acetyl-CoA <=> (S)-3-Hydroxy-3-methylglutaryl-CoA. (S)-3-Hydroxy-3-methylglutaryl-CoA + CoA <=> Acetyl-CoA + H2O + Acetoacetyl-CoA (R01978, EC 2.3.3.10). Catalysed by hydroxymethylglutaryl-CoA synthase: SEB_02115.
3) (S)-3-Hydroxy-3-methylglutaryl-CoA <=> (R)-Mevalonate. Reaction R02082. No gene is listed for this step.
4) (R)-Mevalonate <=> (R)-5-Phosphomevalonate. ATP + (R)-Mevalonate <=> ADP + (R)-5-Phosphomevalonate (R02245, EC 2.7.1.36). Catalysed by mevalonate kinase: SEB_00283.
5) (R)-5-Phosphomevalonate <=> (R)-5-Diphosphomevalonate. ATP + (R)-5-Phosphomevalonate <=> ADP + (R)-5-Diphosphomevalonate (R03245, EC 2.7.4.2). Catalysed by phosphomevalonate kinase: SEB_00285.
6) (R)-5-Diphosphomevalonate <=> Isopentenyl diphosphate. ATP + (R)-5-Diphosphomevalonate <=> ADP + Orthophosphate + Isopentenyl diphosphate + CO2 (R01121, EC 4.1.1.33). Catalysed by diphosphomevalonate decarboxylase: SEB_00284.
7) Isopentenyl diphosphate <=> Dimethylallyl diphosphate (R01123, EC 5.3.3.2). Catalysed by isopentenyl-diphosphate Delta-isomerase: SEB_01932.

[Reaction sequence 17 (genes listed for only part of it)]
1) Ammonia <=> L-Glutamine. ATP + L-Glutamate + Ammonia <=> ADP + Orthophosphate + L-Glutamine (R00253, EC 6.3.1.2). Catalysed by glutamine synthetase: SEB_00965.
2) L-Glutamine <=> Carbamoyl phosphate. 2 ATP + L-Glutamine + HCO3- + H2O <=> 2 ADP + Orthophosphate + L-Glutamate + Carbamoyl phosphate (R00575, EC 6.3.5.5). Catalysed by carbamoyl-phosphate synthase large subunit: SEB_00858; carbamoyl-phosphate synthase small subunit: SEB_00857.
3) Carbamoyl phosphate <=> L-Citrulline. Carbamoyl phosphate + L-Ornithine <=> Orthophosphate + L-Citrulline (R01398, EC 2.1.3.3). Catalysed by ornithine carbamoyltransferase: SEB_00155, SEB_02217.
4) L-Citrulline <=> N-(L-Arginino)succinate. ATP + L-Citrulline + L-Aspartate <=> AMP + Diphosphate + N-(L-Arginino)succinate (R01954, EC 6.3.4.5). Catalysed by argininosuccinate synthase: SEB_00637.
5) N-(L-Arginino)succinate <=> L-Arginine. N-(L-Arginino)succinate <=> Fumarate + L-Arginine (R01086, EC 4.3.2.1). Catalysed by argininosuccinate lyase: SEB_00636.
6) L-Arginine <=> CO2 + Ammonia. Reaction R13308. No gene is listed for this step.

[Reaction sequence 18 (genes listed for only part of it)]
1) Acetyl-CoA + Oxaloacetate <=> Citrate. Citrate + CoA <=> Acetyl-CoA + H2O + Oxaloacetate (R00351, EC 2.3.3.1, 2.3.3.5). Catalysed by citrate synthase: SEB_01395.
2) Citrate <=> cis-Aconitate. Citrate <=> cis-Aconitate + H2O (R01325, EC 4.2.1.3). Catalysed by aconitate hydratase: SEB_01056.
3) cis-Aconitate <=> Isocitrate. Isocitrate <=> cis-Aconitate + H2O (R01900, EC 4.2.1.3). Catalysed by aconitate hydratase: SEB_01056.
4) Isocitrate <=> Glyoxylate. Reaction R00479. No gene is listed for this step.
5) Acetyl-CoA + Glyoxylate => (S)-Malate. Reaction R00472 or R00473 then R10612. No gene is listed for this step.
6) (S)-Malate <=> Oxaloacetate. (S)-Malate + NAD+ <=> Oxaloacetate + NADH + H+ (R00342, EC 1.1.1.37). Catalysed by malate dehydrogenase: SEB_00380.

[Reaction sequence 19]
1) Chorismate <=> Prephenate (R01715, EC 5.4.99.5). Catalysed by chorismate mutase: SEB_01349; 3-deoxy-7-phosphoheptulonate synthase / chorismate mutase: SEB_01434.
2) Prephenate <=> Phenylpyruvate. Prephenate <=> Phenylpyruvate + H2O + CO2 (R01373, EC 4.2.1.51). Catalysed by prephenate dehydratase: SEB_01585.
3) Phenylpyruvate <=> L-Phenylalanine. L-Phenylalanine + 2-Oxoglutarate <=> Phenylpyruvate + L-Glutamate (R00694, EC 2.6.1.9). Catalysed by histidinol-phosphate aminotransferase: SEB_00421.

[Further reactions]
(S)-3-Hydroxy-3-methylglutaryl-CoA <=> (R)-Mevalonate. (R)-Mevalonate + CoA + 2 NAD+ <=> (S)-3-Hydroxy-3-methylglutaryl-CoA + 2 NADH + 2 H+ (R02081, EC 1.1.1.88). Catalysed by hydroxymethylglutaryl-CoA reductase: SEB_02114.
2-Phosphoglycolate <=> Glycolate. 2-Phosphoglycolate + H2O <=> Glycolate + Orthophosphate (R01334, EC 3.1.3.18). Catalysed by phosphoglycolate phosphatase: SEB_00245, SEB_00264.
Hydrogen peroxide <=> Oxygen. 2 Hydrogen peroxide <=> Oxygen + 2 H2O (R00009, EC 1.11.1.6). Catalysed by catalase: SEB_01040.
Glycine <=> L-Serine. 5,10-Methylenetetrahydrofolate + Glycine + H2O <=> Tetrahydrofolate + L-Serine (R00945, EC 2.1.2.1). Catalysed by glycine hydroxymethyltransferase: SEB_01722.
Hydroxypyruvate <=> D-Glycerate. D-Glycerate + NAD+ <=> Hydroxypyruvate + NADH + H+ (R01388, EC 1.1.1.26). Catalysed by glyoxylate reductase: SEB_00599.
Glycine <=> Ammonia. Glycine + Tetrahydrofolate + NAD+ <=> 5,10-Methylenetetrahydrofolate + Ammonia + CO2 + NADH + H+ (R01221, EC 1.4.1.27). Catalysed by glycine cleavage system P protein (glycine dehydrogenase) subunit 1: SEB_01241; glycine cleavage system P protein (glycine dehydrogenase) subunit 2: SEB_01240; dihydrolipoyl dehydrogenase: SEB_00177, SEB_00770, SEB_01219; glycine cleavage system T protein (aminomethyltransferase): SEB_01242; glycine cleavage system H protein: SEB_00514.
2-Methoxy-6-all-trans-polyprenyl-1,4-benzoquinol <=> 5-Methoxy-2-methyl-3-(all-trans-polyprenyl)benzene-1,4-diol. S-Adenosyl-L-methionine + 2-Methoxy-6-all-trans-polyprenyl-1,4-benzoquinol <=> S-Adenosyl-L-homocysteine + 5-Methoxy-2-methyl-3-(all-trans-polyprenyl)benzene-1,4-diol (R09737, EC 2.1.1.201). Catalysed by demethylmenaquinone methyltransferase / 2-methoxy-6-polyprenyl-1,4-benzoquinol methylase: SEB_01182.
D-Fructose 6-phosphate <=> D-Mannose 6-phosphate. D-Mannose 6-phosphate <=> D-Fructose 6-phosphate (R00772, EC 5.3.1.8). Catalysed by mannose-6-phosphate isomerase: SEB_01754, SEB_02229.
4-(Cytidine 5'-diphospho)-2-C-methyl-D-erythritol <=> 2-Phospho-4-(cytidine 5'-diphospho)-2-C-methyl-D-erythritol. 4-(Cytidine 5'-diphospho)-2-C-methyl-D-erythritol + ATP <=> 2-Phospho-4-(cytidine 5'-diphospho)-2-C-methyl-D-erythritol + ADP (R05634, EC 2.7.1.148). Catalysed by 4-diphosphocytidyl-2-C-methyl-D-erythritol kinase: SEB_02283.
Anthraniloyl-CoA <=> 2-Methylquinolin-4-ol. Anthraniloyl-CoA + 2 Malonyl-CoA <=> 2-Methylquinolin-4-ol + 3 CO2 + 3 CoA (R12049, EC 2.3.1.-). Catalysed by acyl carrier protein: SEB_00887.
Indoleglycerol phosphate <=> Indole. Indoleglycerol phosphate <=> Indole + D-Glyceraldehyde 3-phosphate (R02340, EC 4.2.1.20). Catalysed by tryptophan synthase alpha chain: SEB_01080; tryptophan synthase beta chain: SEB_01079.
L-Methionine <=> S-Adenosyl-L-methionine. Orthophosphate + Diphosphate + S-Adenosyl-L-methionine <=> ATP + L-Methionine + H2O (R00177, EC 2.5.1.6). Catalysed by S-adenosylmethionine synthetase: SEB_01481.
L-Tryptophan <=> Tryptamine. L-Tryptophan <=> Tryptamine + CO2 (R00685, EC 4.1.1.105, 4.1.1.28). Catalysed by aromatic-L-amino-acid/L-tryptophan decarboxylase: SEB_00062.
Fe-coproporphyrin III <=> Heme. Fe-coproporphyrin III + 2 Hydrogen peroxide <=> Heme + 2 CO2 + 4 H2O (R11522, EC 1.3.98.5). Catalysed by hydrogen peroxide-dependent heme synthase: SEB_00280.
L-Arogenate <=> L-Phenylalanine. L-Arogenate <=> L-Phenylalanine + H2O + CO2 (R00691, EC 4.2.1.51). Catalysed by prephenate dehydratase: SEB_01585.
trans,trans-Farnesyl diphosphate <=> di-trans,poly-cis-Undecaprenyl diphosphate. trans,trans-Farnesyl diphosphate + 8 Isopentenyl diphosphate <=> di-trans,poly-cis-Undecaprenyl diphosphate + 8 Diphosphate (R06447, EC 2.5.1.31). Catalysed by undecaprenyl diphosphate synthase: SEB_00916.
trans,trans-Farnesyl diphosphate <=> all-trans-Heptaprenyl diphosphate. trans,trans-Farnesyl diphosphate + 4 Isopentenyl diphosphate <=> all-trans-Heptaprenyl diphosphate + 4 Diphosphate (R09247, EC 2.5.1.30). Catalysed by heptaprenyl diphosphate synthase component 1: SEB_01183; heptaprenyl diphosphate synthase component 2: SEB_01181.
Acyl-carrier protein + Malonyl-CoA <=> Malonyl-[acyl-carrier protein]. Malonyl-CoA + Acyl-carrier protein <=> CoA + Malonyl-[acyl-carrier protein] (R01626, EC 2.3.1.39). Catalysed by [acyl-carrier-protein] S-malonyltransferase: SEB_00885.
Acetyl-CoA <=> Malonyl-CoA. ATP + Acetyl-CoA + HCO3- <=> ADP + Orthophosphate + Malonyl-CoA (R00742, EC 6.4.1.2). Catalysed by acetyl-CoA carboxylase, biotin carboxylase subunit: SEB_01227, SEB_01310; acetyl-CoA carboxylase carboxyl transferase subunit alpha: SEB_01399; acetyl-CoA carboxylase carboxyl transferase subunit beta: SEB_01400; acetyl-CoA carboxylase biotin carboxyl carrier protein: SEB_01228, SEB_01311.
Acetaldehyde <=> Acetate. Acetaldehyde + NAD+ + H2O <=> Acetate + NADH + H+ (R00710, EC 1.2.1.3). Catalysed by aldehyde dehydrogenase (NAD+): SEB_01731, SEB_02077.
Acetate <=> Acetyl-CoA. ATP + Acetate + CoA <=> AMP + Diphosphate + Acetyl-CoA (R00235, EC 6.2.1.1). Catalysed by acetyl-CoA synthetase: SEB_02164.
Malonyl-CoA <=> Dodecanoyl-[acyl-carrier protein]. Malonyl-CoA + Acetyl-CoA <=> Dodecanoyl-[acyl-carrier protein] (R11671). Catalysed by 3-oxoacyl-[acyl-carrier protein] reductase: SEB_00247, SEB_00886, SEB_00936; enoyl-[acyl-carrier protein] reductase I: SEB_00691; [acyl-carrier-protein] S-malonyltransferase: SEB_00885.
Oxaloacetate <=> Phosphoenolpyruvate. ATP + Oxaloacetate <=> ADP + Phosphoenolpyruvate + CO2 (R00341, EC 4.1.1.49). Catalysed by phosphoenolpyruvate carboxykinase (ATP): SEB_01482.

Name of this pathway: Biosynthesis of secondary metabolites - Staphylococcus epidermidis PM221
KEGG pathway sepp01110
Class: Pathway map
